Pyruvate metabolism in Escherichia coli PA4
Subsystem of AGORA2 Escherichia coli PA4, a genome-scale metabolic model of Escherichia coli PA4, version 2.01. It holds 24 reactions and 34 genes.

- Acetaldehyde + CoA + NAD+ ⇌ Acetyl-CoA + H+ + NADH in the cytosol. acetaldehyde dehydrogenase (acetylating) (EC 1.2.1.10), encoded by BC47_RS17100 or BC47_RS10010.
- Acetyl-CoA + Carboxybiotin-carboxyl-carrier protein → Holocarboxylase (biotin covalent bound to Lys residue of apoC) + Malonyl-CoA in the cytosol. Acetyl-CoA:carbon-dioxide ligase (ADP-forming) (EC 6.4.1.2), encoded by BC47_RS24120 and BC47_RS10595.
- Acetyl-CoA + CO2 + Reduced ferredoxin ⇌ CoA + Oxidized ferredoxin + H+ + Pyruvate in the cytosol. Pyruvate-flavodoxin oxidoreductase (EC 1.2.7.-) (EC 1.2.7.1), encoded by BC47_RS16070.
- D-lactate + NAD+ ⇌ H+ + NADH + Pyruvate in the cytosol. D-Lactate Dehydrogenase (EC 1.1.1.28), encoded by BC47_RS11690 or BC47_RS16060.
- CoA + Pyruvate → Acetyl-CoA + Formate in the cytosol. pyruvate formate lyase (EC 2.3.1.54), encoded by (BC47_RS02325 or BC47_RS06825) or (BC47_RS20655 or BC47_RS02320 or BC47_RS20245).
- Acetyl-CoA + phosphate ⇌ Acetyl phosphate + CoA in the cytosol. phosphotransacetylase (EC 2.3.1.8), encoded by BC47_RS10690.
- Acetate + ATP ⇌ Acetyl phosphate + ADP in the cytosol. acetate kinase (EC 2.7.2.1), encoded by BC47_RS06820 or BC47_RS10695.
- Acetyl phosphate + H2O → Acetate + H+ + phosphate in the cytosol. acylphosphatase (2) (EC 3.6.1.7), encoded by BC47_RS19920.
- Formate + H+ → CO2 + Hydrogen in the cytosol. Formate-hydrogen lyase (EC 1.2.1.2, 1.12.1.2), no gene assigned.
- H2O + Pyruvate + Ubiquinone-8 → Acetate + CO2 + Ubiquinol-8 in the cytosol. pyruvate oxidase (EC 1.2.2.2), encoded by BC47_RS20390.
- CO2 + NADH + Succinyl-CoA → 2-Oxoglutarate + CoA + NAD+ in the cytosol. 2-Oxogluterate synthase (EC 1.2.4.2, 1.8.1.4, 2.3.1.61), encoded by BC47_RS21400 or BC47_RS21395.
- D-Glyceraldehyde + H+ + NADH ⇌ Glycerol + NAD+ in the cytosol. alcohol dehydrogenase (glycerol) (EC 1.1.1.1), encoded by BC47_RS15680 or BC47_RS23245 or BC47_RS17100 or BC47_RS00775 or BC47_RS04475.
- H2O + (S)-lactaldehyde + NAD+ → 2 H+ + L-lactate + NADH in the cytosol. Lactaldehyde Dehydrogenase (EC 1.2.1.22), encoded by BC47_RS04485 or BC47_RS15970.
- 2 Ferricytochrome c + L-lactate → 2 Ferrocytochrome C + 2 H+ + Pyruvate in the cytosol. L-Lactate dehydrogenase, irreversible, encoded by BC47_RS04400.
- L-lactate + Ubiquinone-8 → Pyruvate + Ubiquinol-8 in the cytosol. L-Lactate dehydrogenase (ubiquinone) (EC 1.1.2.3), encoded by BC47_RS04400.
- L-lactate + Menaquinone 8 → Menaquinol 8 + Pyruvate in the cytosol. L-Lactate dehydrogenase (menaquinone) (EC 1.1.2.3), encoded by BC47_RS04400.
- L-malate + NADP+ → CO2 + NADPH + Pyruvate in the cytosol. Malic Enzyme (NADP) (EC 1.1.1.40), encoded by BC47_RS09970.
- H+ + Oxaloacetate + phosphate ⇌ CO2 + H2O + Phosphoenolpyruvate in the cytosol. phosphoenolpyruvate carboxylase, reversible (EC 4.1.1.31), encoded by BC47_RS02300.
- glycerone + Phosphoenolpyruvate → Dihydroxyacetone phosphate + Pyruvate in the cytosol. Dihydroxyacetone phosphotransferase (EC 2.7.1.121), encoded by BC47_RS17300 or BC47_RS17300 or BC47_RS17300 or BC47_RS17295 or BC47_RS17300 or BC47_RS17290.
- Dihydroxyacetone phosphate → methylglyoxal + phosphate in the cytosol. Methylglyoxal Synthase (EC 4.2.3.3), encoded by BC47_RS19950.
- Reduced glutathione + methylglyoxal → (R)-S-lactoylglutathionate(1-) in the cytosol. Lactoylglutathione Lyase (EC 4.4.1.5), encoded by BC47_RS14580.
- H2O + (R)-S-lactoylglutathionate(1-) → Reduced glutathione + H+ + D-lactate in the cytosol. Hydroxyacylglutathione Hydrolase (EC 3.1.2.6), encoded by BC47_RS23985.
- 2 Ferricytochrome c + D-lactate → 2 Ferrocytochrome C + 2 H+ + Pyruvate in the cytosol. D-Lactate dehydrogenase irreversible (EC 1.1.2.4, 1.1.2.5), encoded by BC47_RS11690 or BC47_RS16060.
- D-lactate + Ubiquinone-8 → Pyruvate + Ubiquinol-8 in the cytosol. D-lactate dehydrogenase (EC 1.1.2.4), encoded by BC47_RS16060 or BC47_RS11690.